One subsystem of AGORA2 Pseudomonas aeruginosa E2, a genome-scale metabolic model of Pseudomonas aeruginosa E2, version 2.01: 20 reactions and 55 genes.
Reactions are grouped by the subsystem they have in other AGORA2 strains.

- 5-hydroxy-L-tryptophan + proton => Carbon dioxide + Serotonin in the cytoplasm. 5-Hydroxy-L-Tryptophan Decarboxy-Lyase (EC 4.1.1.28), encoded by P998_RS09595 or WP_003143217.1.
- (5-hydroxyindol-3-yl)acetaldehyde + Water + O2 => 5-Hydroxyindoleacetate + Hydrogen peroxide + proton in the cytoplasm. 5-Hydroxyindoleacetaldehyde:Oxygen Oxidoreductase (EC 1.2.3.1), encoded by WP_003106770.1.
- 5-hydroxykynurenine + proton => 5-Hydroxykynurenamine + Carbon dioxide in the cytoplasm. 5-Hydroxykynurenamine Decarboxy-Lyase (EC 4.1.1.28), encoded by P998_RS09595 or WP_003143217.1.
- 2 Acetyl-CoA <=> Acetoacetyl-CoA + Coenzyme A in the cytoplasm. Acetyl Coenzyme A C-Acetyltransferase (EC 2.3.1.9), encoded by WP_003113978.1 or P998_RS10665 or P998_RS12890 or P998_RS13260 or P998_RS19685 or P998_RS18335 or P998_RS15390 or P998_RS08370 or P998_RS25495 or P998_RS15390 or P998_RS08370 or WP_003102299.1 or P998_RS12890 or P998_RS10665 or WP_003102247.1 or P998_RS19685 or WP_003145063.1 or P998_RS23210 or P998_RS10085 or WP_003113500.1 or WP_003143276.1 or P998_RS25495 or WP_003087747.1 or P998_RS13260 or WP_003101465.1.
- chorismate + L-glutamine => anthranilate + L-glutamate + proton + Pyruvate in the cytoplasm. anthranilate synthase (EC 4.1.3.27), encoded by 1163395.3.4111_1.peg or 1163395.3.611_1.peg or 1163395.3.633_2.peg.
- anthranilate + 5-Phospho-alpha-D-ribose 1-diphosphate => Diphosphate + N-(5-Phospho-D-ribosyl)anthranilate in the cytoplasm. anthranilate phosphoribosyltransferase (EC 2.4.2.18), encoded by 1163395.3.634_5.peg.
- N-(5-Phospho-D-ribosyl)anthranilate <=> 1-(2-Carboxyphenylamino)-1-deoxy-D-ribulose 5-phosphate in the cytoplasm. phosphoribosylanthranilate isomerase (EC 5.3.1.24), encoded by 1163395.3.1820_6.peg.
- 1-(2-Carboxyphenylamino)-1-deoxy-D-ribulose 5-phosphate + proton => C-(3-Indolyl)-glycerol 3-phosphate + Carbon dioxide + Water in the cytoplasm. indole-3-glycerol-phosphate synthase (EC 4.1.1.48), encoded by 1163395.3.635_9.peg.
- C-(3-Indolyl)-glycerol 3-phosphate + L-serine => Glyceraldehyde 3-phosphate + Water + L-tryptophan in the cytoplasm. tryptophan synthase (indoleglycerol phosphate) (EC 4.2.1.20), encoded by 1163395.3.5866_10.peg or 1163395.3.5867_11.peg.
- C-(3-Indolyl)-glycerol 3-phosphate <=> Glyceraldehyde 3-phosphate + Indole in the cytoplasm. (1S,2R)-1-C-(indol-3-yl)glycerol 3-phosphate (EC 4.2.1.20), encoded by (P998_RS31595 and P998_RS31600) or P998_RS27865.
- Indole + L-serine => Water + L-tryptophan in the cytoplasm. tryptophan synthase (indole) (EC 4.2.1.122, 4.2.1.20), encoded by (P998_RS31595 and P998_RS31600) or P998_RS27865.
- proton + L-tryptophan => Carbon dioxide + Tryptamine in the cytoplasm. L-Tryptophan Decarboxy-Lyase (EC 4.1.1.28), encoded by WP_003143217.1 or P998_RS09595.
- O2 + L-tryptophan => N-formyl-L-kynurenine in the cytoplasm. L-Tryptophan:Oxygen 2, 3-Oxidoreductase (Decyclizing) (EC 1.13.11.11, 1.13.11.52), encoded by WP_003120044.1 or P998_RS15250 or P998_RS15250 or WP_003120044.1.
- N-formyl-L-kynurenine + Water => L-kynurenine + Formate + proton in the cytoplasm. N-Formyl-L-Kynurenine Amidohydrolase (EC 3.5.1.9), encoded by P998_RS17940 or WP_003088775.1.
- chorismate + Ammonium => anthranilate + Water + proton + Pyruvate in the cytoplasm. anthranilate synthase 2 (EC 4.1.3.27), encoded by ((P998_RS23295 or P998_RS28735) and (P998_RS28625 or P998_RS23290)) or WP_003103044.1 or P998_RS24405.
- 5-(beta-Formylethyl)-4,6-dihydroxypicolinate + Water + Nicotinamide adenine dinucleotide phosphate <=> 5-(beta-Carboxyethyl)-4,6-dihydroxypicolinate + 2 proton + Nicotinamide adenine dinucleotide phosphate - reduced in the cytoplasm. 5-(2-Formylethyl)-4,6-dihydroxypicolinate: NADP+ Oxidoreductase, encoded by P998_RS11415 or P998_RS12360 or WP_003111187.1.
- 5-(beta-Formylethyl)-4,6-dihydroxypicolinate + Water + Nicotinamide adenine dinucleotide <=> 5-(beta-Carboxyethyl)-4,6-dihydroxypicolinate + 2 proton + Nicotinamide adenine dinucleotide - reduced in the cytoplasm. 5-(2-Formylethyl)-4,6-dihydroxypicolinate: NAD+ Oxidoreductase, encoded by P998_RS11415 or P998_RS12360 or WP_003111187.1.
- Water + 3-hydroxy-L-kynurenine => 3-hydroxyanthranilate + L-alanine in the cytoplasm. 3-Hydroxy-L-Kynurenine Hydrolase (EC 3.7.1.3), encoded by P998_RS17945.
- 2 3-hydroxyanthranilate + 4 O2 => Cinnavalininate + 2 Hydrogen peroxide + 4 proton + 2 superoxide in the cytoplasm. Catalase (EC 1.11.1.6), encoded by P998_RS17600 or P998_RS18630 or WP_003144436.1 or WP_003094881.1 or P998_RS33505 or WP_003103909.1 or P998_RS06825.
- cis,cis-2-amino-3-(3-oxoprop-1-enyl)but-2-enedioate + proton => 2-aminomuconate 6-semialdehyde(1-) + Carbon dioxide in the cytoplasm. Picolinic Acid Decarboxylase (EC 4.1.1.45), encoded by P998_RS16765 or WP_003100068.1.

Genes: P998_RS09595, WP_003143217.1, WP_003106770.1, WP_003113978.1, P998_RS10665, P998_RS12890, P998_RS13260, P998_RS19685, P998_RS18335, P998_RS15390, P998_RS08370, P998_RS25495, WP_003102299.1, WP_003102247.1, WP_003145063.1, P998_RS23210, P998_RS10085, WP_003113500.1, WP_003143276.1, WP_003087747.1, WP_003101465.1, 1163395.3.634_5.peg, 1163395.3.4111_1.peg, 1163395.3.611_1.peg, 1163395.3.633_2.peg, P998_RS23295, P998_RS28735, P998_RS28625, P998_RS23290, WP_003103044.1, P998_RS24405, P998_RS11415, P998_RS12360, WP_003111187.1, P998_RS17940, WP_003088775.1, P998_RS17945, P998_RS17600, P998_RS18630, WP_003144436.1, WP_003094881.1, P998_RS33505, WP_003103909.1, P998_RS06825, 1163395.3.635_9.peg, P998_RS16765, WP_003100068.1, 1163395.3.1820_6.peg, WP_003120044.1, P998_RS15250, 1163395.3.5866_10.peg, 1163395.3.5867_11.peg, P998_RS31595, P998_RS31600, P998_RS27865

Subsystem: Tryptophan metabolism